Gut microbiome atlas model msp_1336: Valine, leucine and isoleucine degradation
Organism: Anaerococcus obesiensis == vaginalis (metagenomic species pangenome msp_1336)
11 reactions.
The model file names no subsystems; reactions are grouped by the subsystem or pathway that their identifiers have in BiGG, VMH, KEGG or MetaCyc, so a group may be only a fragment of its pathway.

1. L-Leucine:2-oxoglutarate aminotransferase, EC 2.6.1.42, 2.6.1.6, 2.6.1.67
   2-Oxoglutarate + L-Leucine <-> L-Glutamate + 4MOP  (cytosol)

2. L-Valine:2-oxoglutarate aminotransferase, EC 2.6.1.42, 2.6.1.6
   2-Oxoglutarate + L-Valine <-> L-Glutamate + 3-Methyl-2-oxobutanoate  (cytosol)

3. L-Isoleucine:2-oxoglutarate aminotransferase, EC 2.6.1.42
   2-Oxoglutarate + L-Isoleucine <-> L-Glutamate + 3MOP  (cytosol)

4. Propanoyl-CoA:carbon-dioxide ligase (ADP-forming), EC 6.4.1.3
   ATP + Propionyl-CoA + H2CO3 -> ADP + Phosphate + H+ + D-methylmalonyl-CoA  (cytosol)

5. (S)-Methylmalonate semialdehyde:NAD+ oxidoreductase, EC 1.2.1.3
   H2O + NAD + 3-Oxo-2-methylpropanoate -> NADH + 2 H+ + Methylmalonate  (cytosol)

6. 3-Hydroxyisopentyl-CoA hydro-lyase, EC 4.2.1.17
   3-Hydroxyisovaleryl-CoA -> H2O + Dimethylacryloyl-CoA  (cytosol)

7. 3-Methylbutanoyl-CoA:(acceptor) 2,3-oxidoreductase, EC 1.3.99.3, 1.3.99.10
   FADH2 + Dimethylacryloyl-CoA -> FAD + Isovaleryl-CoA  (cytosol)

8. 3-Methylcrotonoyl-CoA:carbon-dioxide ligase (ADP-forming), EC 6.4.1.4
   ATP + H2CO3 + Dimethylacryloyl-CoA <-> ADP + Phosphate + H+ + 3-Methylglutaconyl-CoA  (cytosol)

9. (2S,3S)-3-Hydroxy-2-methylbutanoyl-CoA hydro-liase, EC 4.2.1.17
   2-methyl-3-hydroxy-butyryl-CoA <-> H2O + Tiglyl-CoA  (cytosol)

10. (S)-3-Hydroxyisobutyryl-CoA hydro-lyase, EC 4.2.1.17
   H2O + Methacrylyl-CoA <-> (S)-3-Hydroxyisobutyryl-CoA  (cytosol)

11. (S)-3-Hydroxyisobutyryl-CoA hydrolase, EC 3.1.2.4
   H2O + (S)-3-Hydroxyisobutyryl-CoA -> CoA + H+ + 3-Hydroxyisobutyrate  (cytosol)